# De Novo Triacylglycerol Biosynthesis TG(20:0/20:4(5Z,8Z,11Z,14Z)/20:3(8Z,11Z,14Z)) (SMP0033851, PW034753)

Organism: Homo sapiens
Category: Metabolite Pathway / Metabolic

## Summary
A triglyceride (TG, triacylglycerol, TAG, or triacylglyceride) is an ester derived from glycerol and three fatty acids. Triglycerides are the main constituents of body fat in humans and other animals, as well as vegetable fat. They are also present in the blood to enable the bidirectional transference of adipose fat and blood glucose from the liver, and are a major component of human skin oils. (Wikipedia) De novo biosynthesis of triglycerides is also known as the phosphatidic acid pathway, and it is mainly associated with the liver and adipose tissue. All membrane-localized enzymes are coloured dark green in the image. First, dihydroxyacetone phosphate (or glycerone phosphate) from glycolysis is used by the cytosolic enzyme glycerol-3-phosphate dehydrogenase [NAD(+)] to synthesize sn-glycerol 3-phosphate. Second, the mitochondrial outer membrane enzyme glycerol-3-phosphate acyltransferase esterifies an acyl-group to the sn-1 position of sn-glycerol 3-phosphate to form 1-acyl-sn-glycerol 3-phosphate (lysophosphatidic acid or LPA). The next three steps are localized to the endoplasmic reticulum membrane. The enzyme 1-acyl-sn-glycerol-3-phosphate acyltransferase converts LPA into phosphatidic acid (1,2-diacyl-sn-glycerol 3-phosphate) by esterifying an acyl-group to the sn-2 position of the glycerol backbone. Next, magnesium-dependent phosphatidate phosphatase catalyzes the conversion of phosphatidic acid into diacylglycerol. Last, the enzyme diacylglycerol O-acyltransferase synthesizes triacylglycerol from diacylglycerol and a fatty acyl-CoA.

## Steps
1. NADH + Dihydroxyacetone phosphate + Hydrogen Ion => NAD + Glycerol 3-phosphate; enzyme: Glycerol-3-phosphate dehydrogenase [NAD(+)], cytoplasmic (GPD1)
2. Eicosanoyl-CoA + Glycerol 3-phosphate => Coenzyme A + LPA(20:0/0:0); enzyme: Glycerol-3-phosphate acyltransferase 1, mitochondrial (GPAM)
3. LPA(20:0/0:0) + Arachidonyl-CoA => Coenzyme A + PA(20:0/20:4(5Z,8Z,11Z,14Z)); enzyme: 1-acyl-sn-glycerol-3-phosphate acyltransferase alpha (AGPAT1)
4. Water + PA(20:0/20:4(5Z,8Z,11Z,14Z)) => DG(20:0/20:4(5Z,8Z,11Z,14Z)/0:0) + Phosphate; enzyme: Phosphatidate phosphatase LPIN1 (LPIN1)
5. Dihomo-gamma-Linolenoyl-CoA + DG(20:0/20:4(5Z,8Z,11Z,14Z)/0:0) => Coenzyme A + TG(20:0/20:4(5Z,8Z,11Z,14Z)/20:3(8Z,11Z,14Z)); enzyme: Diacylglycerol O-acyltransferase 1 (DGAT1)

## Linked pathways
Glycolysis via Dihydroxyacetone phosphate

## Proteins
Glycerol-3-phosphate acyltransferase 1, mitochondrial (GPAM, Q9HCL2); Glycerol-3-phosphate dehydrogenase [NAD(+)], cytoplasmic (GPD1, P21695); 1-acyl-sn-glycerol-3-phosphate acyltransferase alpha (AGPAT1, Q99943); Diacylglycerol O-acyltransferase 1 (DGAT1, O75907); Phosphatidate phosphatase LPIN1 (LPIN1, Q14693)

## Metabolites
Arachidonyl-CoA; Coenzyme A; DG(20:0/20:4(5Z,8Z,11Z,14Z)/0:0); Dihomo-gamma-Linolenoyl-CoA; Dihydroxyacetone phosphate; Eicosanoyl-CoA; Glycerol 3-phosphate; Hydrogen Ion; LPA(20:0/0:0); NAD; NADH; PA(20:0/20:4(5Z,8Z,11Z,14Z)); Phosphate; TG(20:0/20:4(5Z,8Z,11Z,14Z)/20:3(8Z,11Z,14Z)); Water

## References
PMID 18238778, PMID 21873652, PMID 16214399, PMID 8944226, PMID 24549054, PMID 7772607, PMID 14702039, PMID 17974005